Reactions with no subsystem in an organism or community that the file does not name (part 65 of 115)
Subsystem of modelKMX_Insulin (edkerk/pcSecYeastSpecies), a genome-scale metabolic model of an organism or community that the file does not name. It holds 17127 reactions and 738 genes.

12917. KLMA_30412 signal peptide recognition (KLMA_30412_co_translation_TC_sec_SRPC_complex)
   KLMA 30412 peptide -> KLMA 30412 translocate 1  (cytoplasm)

12918. KLMA_30412 signal peptide recognition (KLMA_30412_co_translation_TC_sec_SRC_complex)
   KLMA 30412 translocate 1 -> KLMA 30412 translocate 2  (cytoplasm)

12919. Biding of KLMA_30412-SRPC-SRC to the translocator SEC61C SRCPC and SRC dissociation (KLMA_30412_co_translation_TC_sec_SEC61C_complex)
   2 H2O + 2 GTP + KLMA 30412 translocate 2 -> H+ + 2 phosphate + 2 GDP + KLMA 30412 translocate 3  (cytoplasm)

12920. Biding of KLMA_30412-SRPC-SRC to the translocator SEC61C alternative SRCPC and SRC dissociation (KLMA_30412_co_translation_TC_sec_SSH1C_complex)
   2 H2O + 2 GTP + KLMA 30412 translocate 2 -> H+ + 2 phosphate + 2 GDP + KLMA 30412 translocate 3  (cytoplasm)

12921. KLMA_30418_Post_translation_PSTA_sec_RAC_complex
   KLMA 30418 peptide -> KLMA 30418 translocate 1  (cytoplasm)

12922. KLMA_30418_Post_translation_PSTA_sec_Ssa1_Ydj1_Snl1_complex
   ATP + H2O + KLMA 30418 translocate 1 -> H+ + ADP + phosphate + KLMA 30418 translocate 2  (cytoplasm)

12923. KLMA_30418_Post_translation_PSTA_sec_SEC61SEC63C_complex
   KLMA 30418 translocate 2 -> KLMA 30418 translocate 3  (cytoplasm)

12924. KLMA_30421_Post_translation_PSTA_sec_RAC_complex
   KLMA 30421 peptide -> KLMA 30421 translocate 1  (cytoplasm)

12925. KLMA_30421_Post_translation_PSTA_sec_Ssa1_Ydj1_Snl1_complex
   ATP + H2O + KLMA 30421 translocate 1 -> H+ + ADP + phosphate + KLMA 30421 translocate 2  (cytoplasm)

12926. KLMA_30421_Post_translation_PSTA_sec_SEC61SEC63C_complex
   KLMA 30421 translocate 2 -> KLMA 30421 translocate 3  (cytoplasm)

12927. KLMA_30426_Post_translation_PSTA_sec_RAC_complex
   KLMA 30426 peptide -> KLMA 30426 translocate 1  (cytoplasm)

12928. KLMA_30426_Post_translation_PSTA_sec_Ssa1_Ydj1_Snl1_complex
   ATP + H2O + KLMA 30426 translocate 1 -> H+ + ADP + phosphate + KLMA 30426 translocate 2  (cytoplasm)

12929. KLMA_30426_Post_translation_PSTA_sec_SEC61SEC63C_complex
   KLMA 30426 translocate 2 -> KLMA 30426 translocate 3  (cytoplasm)

12930. KLMA_30430 signal peptide recognition (KLMA_30430_co_translation_TC_sec_SRPC_complex)
   KLMA 30430 peptide -> KLMA 30430 translocate 1  (cytoplasm)

12931. KLMA_30430 signal peptide recognition (KLMA_30430_co_translation_TC_sec_SRC_complex)
   KLMA 30430 translocate 1 -> KLMA 30430 translocate 2  (cytoplasm)

12932. Biding of KLMA_30430-SRPC-SRC to the translocator SEC61C SRCPC and SRC dissociation (KLMA_30430_co_translation_TC_sec_SEC61C_complex)
   2 H2O + 2 GTP + KLMA 30430 translocate 2 -> H+ + 2 phosphate + 2 GDP + KLMA 30430 translocate 3  (cytoplasm)

12933. Biding of KLMA_30430-SRPC-SRC to the translocator SEC61C alternative SRCPC and SRC dissociation (KLMA_30430_co_translation_TC_sec_SSH1C_complex)
   2 H2O + 2 GTP + KLMA 30430 translocate 2 -> H+ + 2 phosphate + 2 GDP + KLMA 30430 translocate 3  (cytoplasm)

12934. KLMA_30435 folding into c (KLMA_30435_folding_c)
   KLMA 30435 peptide -> KLMA 30435 folding  (cytoplasm)

12935. KLMA_30435 Misfolding (KLMA_30435_misfold_c)
   KLMA 30435 folding -> KLMA 30435 misfolding  (cytoplasm)

12936. KLMA_30435 Misfolding (KLMA_30435_degradation_misfolding_c)
   KLMA 30435 misfolding -> KLMA 30435 subunit  (cytoplasm)

12937. r_KLMA_30435_subunit_degradation
   552 ATP + 552 H2O + KLMA 30435 subunit -> 552 H+ + 552 ADP + 552 phosphate + 33 L-glycine + 35 L-serine + 23 L-glutamate + 15 L-glutamine + 32 L-aspartate + 30 L-alanine + 19 L-asparagine + 18 L-arginine + 22 L-threonine + 4 L-cysteine + 3 L-tryptophan + 9 L-methionine + 47 L-leucine + 34 L-valine + 33 L-isoleucine + 27 L-lysine + 15 L-proline + 10 L-histidine + 8 L-phenylalanine + 9 L-tyrosine  (cytoplasm)

12938. KLMA_30449 folding into c (KLMA_30449_folding_c)
   KLMA 30449 peptide -> KLMA 30449 folding  (cytoplasm)

12939. KLMA_30449 Misfolding (KLMA_30449_misfold_c)
   KLMA 30449 folding -> KLMA 30449 misfolding  (cytoplasm)

12940. KLMA_30449 Misfolding (KLMA_30449_degradation_misfolding_c)
   KLMA 30449 misfolding -> KLMA 30449 subunit  (cytoplasm)

12941. r_KLMA_30449_subunit_degradation
   388 ATP + 388 H2O + KLMA 30449 subunit -> 388 H+ + 388 ADP + 388 phosphate + 19 L-glycine + 24 L-serine + 20 L-glutamate + 9 L-glutamine + 22 L-aspartate + 13 L-alanine + 14 L-asparagine + 12 L-arginine + 21 L-threonine + 2 L-cysteine + 4 L-tryptophan + 7 L-methionine + 32 L-leucine + 19 L-valine + 14 L-isoleucine + 23 L-lysine + 18 L-proline + 4 L-histidine + 13 L-phenylalanine + 10 L-tyrosine  (cytoplasm)

12942. KLMA_30450 folding into c (KLMA_30450_folding_c)
   KLMA 30450 peptide -> KLMA 30450 folding  (cytoplasm)

12943. KLMA_30450 Misfolding (KLMA_30450_misfold_c)
   KLMA 30450 folding -> KLMA 30450 misfolding  (cytoplasm)

12944. KLMA_30450 Misfolding (KLMA_30450_degradation_misfolding_c)
   KLMA 30450 misfolding -> KLMA 30450 subunit  (cytoplasm)

12945. r_KLMA_30450_subunit_degradation
   484 ATP + 484 H2O + KLMA 30450 subunit -> 484 H+ + 484 ADP + 484 phosphate + 11 L-glycine + 29 L-serine + 38 L-glutamate + 15 L-glutamine + 17 L-aspartate + 19 L-alanine + 18 L-asparagine + 19 L-arginine + 10 L-threonine + 14 L-cysteine + 9 L-tryptophan + 11 L-methionine + 32 L-leucine + 24 L-valine + 25 L-isoleucine + 31 L-lysine + 7 L-proline + 10 L-histidine + 18 L-phenylalanine + 17 L-tyrosine  (cytoplasm)

12946. KLMA_30456 signal peptide recognition (KLMA_30456_co_translation_TC_sec_SRPC_complex)
   KLMA 30456 peptide -> KLMA 30456 translocate 1  (cytoplasm)

12947. KLMA_30456 signal peptide recognition (KLMA_30456_co_translation_TC_sec_SRC_complex)
   KLMA 30456 translocate 1 -> KLMA 30456 translocate 2  (cytoplasm)

12948. Biding of KLMA_30456-SRPC-SRC to the translocator SEC61C SRCPC and SRC dissociation (KLMA_30456_co_translation_TC_sec_SEC61C_complex)
   2 H2O + 2 GTP + KLMA 30456 translocate 2 -> H+ + 2 phosphate + 2 GDP + KLMA 30456 translocate 3  (cytoplasm)

12949. Biding of KLMA_30456-SRPC-SRC to the translocator SEC61C alternative SRCPC and SRC dissociation (KLMA_30456_co_translation_TC_sec_SSH1C_complex)
   2 H2O + 2 GTP + KLMA 30456 translocate 2 -> H+ + 2 phosphate + 2 GDP + KLMA 30456 translocate 3  (cytoplasm)

12950. KLMA_30461_Post_translation_PSTA_sec_RAC_complex
   KLMA 30461 peptide -> KLMA 30461 translocate 1  (cytoplasm)

12951. KLMA_30461_Post_translation_PSTA_sec_Ssa1_Ydj1_Snl1_complex
   ATP + H2O + KLMA 30461 translocate 1 -> H+ + ADP + phosphate + KLMA 30461 translocate 2  (cytoplasm)

12952. KLMA_30461_Post_translation_PSTA_sec_SEC61SEC63C_complex
   KLMA 30461 translocate 2 -> KLMA 30461 translocate 3  (cytoplasm)

12953. KLMA_30468_Post_translation_PSTA_sec_RAC_complex
   KLMA 30468 peptide -> KLMA 30468 translocate 1  (cytoplasm)

12954. KLMA_30468_Post_translation_PSTA_sec_Ssa1_Ydj1_Snl1_complex
   ATP + H2O + KLMA 30468 translocate 1 -> H+ + ADP + phosphate + KLMA 30468 translocate 2  (cytoplasm)

12955. KLMA_30468_Post_translation_PSTA_sec_SEC61SEC63C_complex
   KLMA 30468 translocate 2 -> KLMA 30468 translocate 3  (cytoplasm)

12956. KLMA_30477 folding into c (KLMA_30477_folding_c)
   KLMA 30477 peptide -> KLMA 30477 folding  (cytoplasm)

12957. KLMA_30477 Misfolding (KLMA_30477_misfold_c)
   KLMA 30477 folding -> KLMA 30477 misfolding  (cytoplasm)

12958. KLMA_30477 Misfolding (KLMA_30477_degradation_misfolding_c)
   KLMA 30477 misfolding -> KLMA 30477 subunit  (cytoplasm)

12959. r_KLMA_30477_subunit_degradation
   611 ATP + 611 H2O + KLMA 30477 subunit -> 611 H+ + 611 ADP + 611 phosphate + 31 L-glycine + 39 L-serine + 26 L-glutamate + 22 L-glutamine + 20 L-aspartate + 42 L-alanine + 35 L-asparagine + 10 L-arginine + 28 L-threonine + 4 L-cysteine + 3 L-tryptophan + 9 L-methionine + 46 L-leucine + 35 L-valine + 39 L-isoleucine + 28 L-lysine + 17 L-proline + 10 L-histidine + 15 L-phenylalanine + 12 L-tyrosine  (cytoplasm)

12960. KLMA_30480_Post_translation_PSTA_sec_RAC_complex
   KLMA 30480 peptide -> KLMA 30480 translocate 1  (cytoplasm)

12961. KLMA_30480_Post_translation_PSTA_sec_Ssa1_Ydj1_Snl1_complex
   ATP + H2O + KLMA 30480 translocate 1 -> H+ + ADP + phosphate + KLMA 30480 translocate 2  (cytoplasm)

12962. KLMA_30480_Post_translation_PSTA_sec_SEC61SEC63C_complex
   KLMA 30480 translocate 2 -> KLMA 30480 translocate 3  (cytoplasm)

12963. KLMA_30485_Post_translation_PSTB_sec_Sgt2_Get4_Get5_complex
   KLMA 30485 peptide -> KLMA 30485 translocate 1  (cytoplasm)

12964. KLMA_30485_Post_translation_PSTB_sec_Get3_complex
   ATP + H2O + KLMA 30485 translocate 1 -> H+ + ADP + phosphate + KLMA 30485 translocate 2  (cytoplasm)

12965. KLMA_30491 folding into c (KLMA_30491_folding_c)
   KLMA 30491 peptide -> KLMA 30491 folding  (cytoplasm)

12966. KLMA_30491 Misfolding (KLMA_30491_misfold_c)
   KLMA 30491 folding -> KLMA 30491 misfolding  (cytoplasm)

12967. KLMA_30491 Misfolding (KLMA_30491_degradation_misfolding_c)
   KLMA 30491 misfolding -> KLMA 30491 subunit  (cytoplasm)

12968. r_KLMA_30491_subunit_degradation
   663 ATP + 663 H2O + KLMA 30491 subunit -> 663 H+ + 663 ADP + 663 phosphate + 26 L-glycine + 41 L-serine + 33 L-glutamate + 14 L-glutamine + 39 L-aspartate + 39 L-alanine + 26 L-asparagine + 15 L-arginine + 28 L-threonine + L-cysteine + 4 L-tryptophan + 7 L-methionine + 42 L-leucine + 38 L-valine + 36 L-isoleucine + 48 L-lysine + 17 L-proline + 9 L-histidine + 27 L-phenylalanine + 21 L-tyrosine  (cytoplasm)

12969. KLMA_30497_Post_translation_PSTA_sec_RAC_complex
   KLMA 30497 peptide -> KLMA 30497 translocate 1  (cytoplasm)

12970. KLMA_30497_Post_translation_PSTA_sec_Ssa1_Ydj1_Snl1_complex
   ATP + H2O + KLMA 30497 translocate 1 -> H+ + ADP + phosphate + KLMA 30497 translocate 2  (cytoplasm)

12971. KLMA_30497_Post_translation_PSTA_sec_SEC61SEC63C_complex
   KLMA 30497 translocate 2 -> KLMA 30497 translocate 3  (cytoplasm)

12972. KLMA_30504 folding into c (KLMA_30504_folding_c)
   KLMA 30504 peptide -> KLMA 30504 folding  (cytoplasm)

12973. KLMA_30504 Misfolding (KLMA_30504_misfold_c)
   KLMA 30504 folding -> KLMA 30504 misfolding  (cytoplasm)

12974. KLMA_30504 Misfolding (KLMA_30504_degradation_misfolding_c)
   KLMA 30504 misfolding -> KLMA 30504 subunit  (cytoplasm)

12975. r_KLMA_30504_subunit_degradation
   392 ATP + 392 H2O + KLMA 30504 subunit -> 392 H+ + 392 ADP + 392 phosphate + 18 L-glycine + 20 L-serine + 14 L-glutamate + 9 L-glutamine + 26 L-aspartate + 14 L-alanine + 12 L-asparagine + 10 L-arginine + 16 L-threonine + 6 L-cysteine + 3 L-tryptophan + 6 L-methionine + 38 L-leucine + 27 L-valine + 15 L-isoleucine + 23 L-lysine + 12 L-proline + 5 L-histidine + 17 L-phenylalanine + 12 L-tyrosine  (cytoplasm)

12976. KLMA_30505 signal peptide recognition (KLMA_30505_co_translation_TC_sec_SRPC_complex)
   KLMA 30505 peptide -> KLMA 30505 translocate 1  (cytoplasm)

12977. KLMA_30505 signal peptide recognition (KLMA_30505_co_translation_TC_sec_SRC_complex)
   KLMA 30505 translocate 1 -> KLMA 30505 translocate 2  (cytoplasm)

12978. Biding of KLMA_30505-SRPC-SRC to the translocator SEC61C SRCPC and SRC dissociation (KLMA_30505_co_translation_TC_sec_SEC61C_complex)
   2 H2O + 2 GTP + KLMA 30505 translocate 2 -> H+ + 2 phosphate + 2 GDP + KLMA 30505 translocate 3  (cytoplasm)

12979. Biding of KLMA_30505-SRPC-SRC to the translocator SEC61C alternative SRCPC and SRC dissociation (KLMA_30505_co_translation_TC_sec_SSH1C_complex)
   2 H2O + 2 GTP + KLMA 30505 translocate 2 -> H+ + 2 phosphate + 2 GDP + KLMA 30505 translocate 3  (cytoplasm)

12980. KLMA_30509_Post_translation_PSTA_sec_RAC_complex
   KLMA 30509 peptide -> KLMA 30509 translocate 1  (cytoplasm)

12981. KLMA_30509_Post_translation_PSTA_sec_Ssa1_Ydj1_Snl1_complex
   ATP + H2O + KLMA 30509 translocate 1 -> H+ + ADP + phosphate + KLMA 30509 translocate 2  (cytoplasm)

12982. KLMA_30509_Post_translation_PSTA_sec_SEC61SEC63C_complex
   KLMA 30509 translocate 2 -> KLMA 30509 translocate 3  (cytoplasm)

12983. KLMA_30523 folding into c (KLMA_30523_folding_c)
   KLMA 30523 peptide -> KLMA 30523 folding  (cytoplasm)

12984. KLMA_30523 Misfolding (KLMA_30523_misfold_c)
   KLMA 30523 folding -> KLMA 30523 misfolding  (cytoplasm)

12985. KLMA_30523 Misfolding (KLMA_30523_degradation_misfolding_c)
   KLMA 30523 misfolding -> KLMA 30523 subunit  (cytoplasm)

12986. r_KLMA_30523_subunit_degradation
   243 ATP + 243 H2O + KLMA 30523 subunit -> 243 H+ + 243 ADP + 243 phosphate + 13 L-glycine + 9 L-serine + 11 L-glutamate + 7 L-glutamine + 13 L-aspartate + 8 L-alanine + 9 L-asparagine + 7 L-arginine + 14 L-threonine + 2 L-cysteine + 2 L-tryptophan + 4 L-methionine + 15 L-leucine + 11 L-valine + 16 L-isoleucine + 11 L-lysine + 17 L-proline + 3 L-histidine + 7 L-phenylalanine + 9 L-tyrosine  (cytoplasm)

12987. KLMA_30526 folding into c (KLMA_30526_folding_c)
   KLMA 30526 peptide -> KLMA 30526 folding  (cytoplasm)

12988. KLMA_30526 Misfolding (KLMA_30526_misfold_c)
   KLMA 30526 folding -> KLMA 30526 misfolding  (cytoplasm)

12989. KLMA_30526 Misfolding (KLMA_30526_degradation_misfolding_c)
   KLMA 30526 misfolding -> KLMA 30526 subunit  (cytoplasm)

12990. r_KLMA_30526_subunit_degradation
   425 ATP + 425 H2O + KLMA 30526 subunit -> 425 H+ + 425 ADP + 425 phosphate + 24 L-glycine + 24 L-serine + 28 L-glutamate + 7 L-glutamine + 23 L-aspartate + 17 L-alanine + 7 L-asparagine + 20 L-arginine + 19 L-threonine + 9 L-cysteine + 2 L-tryptophan + 6 L-methionine + 38 L-leucine + 20 L-valine + 30 L-isoleucine + 24 L-lysine + 14 L-proline + 4 L-histidine + 8 L-phenylalanine + 4 L-tyrosine  (cytoplasm)

12991. KLMA_30539 signal peptide recognition (KLMA_30539_co_translation_TC_sec_SRPC_complex)
   KLMA 30539 peptide -> KLMA 30539 translocate 1  (cytoplasm)

12992. KLMA_30539 signal peptide recognition (KLMA_30539_co_translation_TC_sec_SRC_complex)
   KLMA 30539 translocate 1 -> KLMA 30539 translocate 2  (cytoplasm)

12993. Biding of KLMA_30539-SRPC-SRC to the translocator SEC61C SRCPC and SRC dissociation (KLMA_30539_co_translation_TC_sec_SEC61C_complex)
   2 H2O + 2 GTP + KLMA 30539 translocate 2 -> H+ + 2 phosphate + 2 GDP + KLMA 30539 translocate 3  (cytoplasm)

12994. Biding of KLMA_30539-SRPC-SRC to the translocator SEC61C alternative SRCPC and SRC dissociation (KLMA_30539_co_translation_TC_sec_SSH1C_complex)
   2 H2O + 2 GTP + KLMA 30539 translocate 2 -> H+ + 2 phosphate + 2 GDP + KLMA 30539 translocate 3  (cytoplasm)

12995. KLMA_30545 signal peptide recognition (KLMA_30545_co_translation_TC_sec_SRPC_complex)
   KLMA 30545 peptide -> KLMA 30545 translocate 1  (cytoplasm)

12996. KLMA_30545 signal peptide recognition (KLMA_30545_co_translation_TC_sec_SRC_complex)
   KLMA 30545 translocate 1 -> KLMA 30545 translocate 2  (cytoplasm)

12997. Biding of KLMA_30545-SRPC-SRC to the translocator SEC61C SRCPC and SRC dissociation (KLMA_30545_co_translation_TC_sec_SEC61C_complex)
   2 H2O + 2 GTP + KLMA 30545 translocate 2 -> H+ + 2 phosphate + 2 GDP + KLMA 30545 translocate 3  (cytoplasm)

12998. Biding of KLMA_30545-SRPC-SRC to the translocator SEC61C alternative SRCPC and SRC dissociation (KLMA_30545_co_translation_TC_sec_SSH1C_complex)
   2 H2O + 2 GTP + KLMA 30545 translocate 2 -> H+ + 2 phosphate + 2 GDP + KLMA 30545 translocate 3  (cytoplasm)

12999. KLMA_30556 folding into c (KLMA_30556_folding_c)
   KLMA 30556 peptide -> KLMA 30556 folding  (cytoplasm)

13000. KLMA_30556 Misfolding (KLMA_30556_misfold_c)
   KLMA 30556 folding -> KLMA 30556 misfolding  (cytoplasm)

13001. KLMA_30556 Misfolding (KLMA_30556_degradation_misfolding_c)
   KLMA 30556 misfolding -> KLMA 30556 subunit  (cytoplasm)

13002. r_KLMA_30556_subunit_degradation
   737 ATP + 737 H2O + KLMA 30556 subunit -> 737 H+ + 737 ADP + 737 phosphate + 35 L-glycine + 33 L-serine + 38 L-glutamate + 21 L-glutamine + 33 L-aspartate + 27 L-alanine + 37 L-asparagine + 21 L-arginine + 25 L-threonine + 8 L-cysteine + 10 L-tryptophan + 14 L-methionine + 56 L-leucine + 34 L-valine + 38 L-isoleucine + 44 L-lysine + 27 L-proline + 18 L-histidine + 29 L-phenylalanine + 20 L-tyrosine  (cytoplasm)

13003. KLMA_30557 folding into c (KLMA_30557_folding_c)
   KLMA 30557 peptide -> KLMA 30557 folding  (cytoplasm)

13004. KLMA_30557 Misfolding (KLMA_30557_misfold_c)
   KLMA 30557 folding -> KLMA 30557 misfolding  (cytoplasm)

13005. KLMA_30557 Misfolding (KLMA_30557_degradation_misfolding_c)
   KLMA 30557 misfolding -> KLMA 30557 subunit  (cytoplasm)

13006. r_KLMA_30557_subunit_degradation
   471 ATP + 471 H2O + KLMA 30557 subunit -> 471 H+ + 471 ADP + 471 phosphate + 12 L-glycine + 26 L-serine + 28 L-glutamate + 14 L-glutamine + 27 L-aspartate + 10 L-alanine + 18 L-asparagine + 10 L-arginine + 22 L-threonine + 13 L-cysteine + 6 L-tryptophan + 10 L-methionine + 29 L-leucine + 23 L-valine + 25 L-isoleucine + 29 L-lysine + 12 L-proline + 9 L-histidine + 24 L-phenylalanine + 17 L-tyrosine  (cytoplasm)

13007. KLMA_30562 folding into c (KLMA_30562_folding_c)
   KLMA 30562 peptide -> KLMA 30562 folding  (cytoplasm)

13008. KLMA_30562 Misfolding (KLMA_30562_misfold_c)
   KLMA 30562 folding -> KLMA 30562 misfolding  (cytoplasm)

13009. KLMA_30562 Misfolding (KLMA_30562_degradation_misfolding_c)
   KLMA 30562 misfolding -> KLMA 30562 subunit  (cytoplasm)

13010. r_KLMA_30562_subunit_degradation
   384 ATP + 384 H2O + KLMA 30562 subunit -> 384 H+ + 384 ADP + 384 phosphate + 17 L-glycine + 18 L-serine + 29 L-glutamate + 10 L-glutamine + 16 L-aspartate + 7 L-alanine + 11 L-asparagine + 5 L-arginine + 18 L-threonine + L-cysteine + 8 L-tryptophan + 5 L-methionine + 34 L-leucine + 26 L-valine + 13 L-isoleucine + 27 L-lysine + 19 L-proline + 12 L-histidine + 12 L-phenylalanine + 9 L-tyrosine  (cytoplasm)

13011. KLMA_30577 folding into c (KLMA_30577_folding_c)
   KLMA 30577 peptide -> KLMA 30577 folding  (cytoplasm)

13012. KLMA_30577 Misfolding (KLMA_30577_misfold_c)
   KLMA 30577 folding -> KLMA 30577 misfolding  (cytoplasm)

13013. KLMA_30577 Misfolding (KLMA_30577_degradation_misfolding_c)
   KLMA 30577 misfolding -> KLMA 30577 subunit  (cytoplasm)

13014. r_KLMA_30577_subunit_degradation
   439 ATP + 439 H2O + KLMA 30577 subunit -> 439 H+ + 439 ADP + 439 phosphate + 14 L-glycine + 16 L-serine + 25 L-glutamate + 13 L-glutamine + 22 L-aspartate + 21 L-alanine + 21 L-asparagine + 19 L-arginine + 17 L-threonine + 6 L-cysteine + 5 L-tryptophan + 5 L-methionine + 30 L-leucine + 24 L-valine + 20 L-isoleucine + 21 L-lysine + 21 L-proline + 11 L-histidine + 14 L-phenylalanine + 14 L-tyrosine  (cytoplasm)

13015. KLMA_30583_Post_translation_PSTA_sec_RAC_complex
   KLMA 30583 peptide -> KLMA 30583 translocate 1  (cytoplasm)

13016. KLMA_30583_Post_translation_PSTA_sec_Ssa1_Ydj1_Snl1_complex
   ATP + H2O + KLMA 30583 translocate 1 -> H+ + ADP + phosphate + KLMA 30583 translocate 2  (cytoplasm)

13017. KLMA_30583_Post_translation_PSTA_sec_SEC61SEC63C_complex
   KLMA 30583 translocate 2 -> KLMA 30583 translocate 3  (cytoplasm)

13018. KLMA_30588 folding into c (KLMA_30588_folding_c)
   KLMA 30588 peptide -> KLMA 30588 folding  (cytoplasm)

13019. KLMA_30588 Misfolding (KLMA_30588_misfold_c)
   KLMA 30588 folding -> KLMA 30588 misfolding  (cytoplasm)

13020. KLMA_30588 Misfolding (KLMA_30588_degradation_misfolding_c)
   KLMA 30588 misfolding -> KLMA 30588 subunit  (cytoplasm)

13021. r_KLMA_30588_subunit_degradation
   696 ATP + 696 H2O + KLMA 30588 subunit -> 696 H+ + 696 ADP + 696 phosphate + 22 L-glycine + 45 L-serine + 26 L-glutamate + 13 L-glutamine + 35 L-aspartate + 24 L-alanine + 31 L-asparagine + 15 L-arginine + 29 L-threonine + 17 L-cysteine + 9 L-tryptophan + 13 L-methionine + 72 L-leucine + 31 L-valine + 30 L-isoleucine + 33 L-lysine + 29 L-proline + 17 L-histidine + 24 L-phenylalanine + 22 L-tyrosine  (cytoplasm)

13022. KLMA_30595_Post_translation_PSTA_sec_RAC_complex
   KLMA 30595 peptide -> KLMA 30595 translocate 1  (cytoplasm)

13023. KLMA_30595_Post_translation_PSTA_sec_Ssa1_Ydj1_Snl1_complex
   ATP + H2O + KLMA 30595 translocate 1 -> H+ + ADP + phosphate + KLMA 30595 translocate 2  (cytoplasm)

13024. KLMA_30595_Post_translation_PSTA_sec_SEC61SEC63C_complex
   KLMA 30595 translocate 2 -> KLMA 30595 translocate 3  (cytoplasm)

13025. KLMA_30601_Post_translation_PSTA_sec_RAC_complex
   KLMA 30601 peptide -> KLMA 30601 translocate 1  (cytoplasm)

13026. KLMA_30601_Post_translation_PSTA_sec_Ssa1_Ydj1_Snl1_complex
   ATP + H2O + KLMA 30601 translocate 1 -> H+ + ADP + phosphate + KLMA 30601 translocate 2  (cytoplasm)

13027. KLMA_30601_Post_translation_PSTA_sec_SEC61SEC63C_complex
   KLMA 30601 translocate 2 -> KLMA 30601 translocate 3  (cytoplasm)

13028. KLMA_30602 folding into c (KLMA_30602_folding_c)
   KLMA 30602 peptide -> KLMA 30602 folding  (cytoplasm)

13029. KLMA_30602 Misfolding (KLMA_30602_misfold_c)
   KLMA 30602 folding -> KLMA 30602 misfolding  (cytoplasm)

13030. KLMA_30602 Misfolding (KLMA_30602_degradation_misfolding_c)
   KLMA 30602 misfolding -> KLMA 30602 subunit  (cytoplasm)

13031. r_KLMA_30602_subunit_degradation
   919 ATP + 919 H2O + KLMA 30602 subunit -> 919 H+ + 919 ADP + 919 phosphate + 48 L-glycine + 48 L-serine + 44 L-glutamate + 21 L-glutamine + 43 L-aspartate + 56 L-alanine + 22 L-asparagine + 27 L-arginine + 50 L-threonine + 7 L-cysteine + 11 L-tryptophan + 10 L-methionine + 62 L-leucine + 55 L-valine + 37 L-isoleucine + 48 L-lysine + 41 L-proline + 16 L-histidine + 29 L-phenylalanine + 33 L-tyrosine  (cytoplasm)

13032. KLMA_30607_Post_translation_PSTA_sec_RAC_complex
   KLMA 30607 peptide -> KLMA 30607 translocate 1  (cytoplasm)

13033. KLMA_30607_Post_translation_PSTA_sec_Ssa1_Ydj1_Snl1_complex
   ATP + H2O + KLMA 30607 translocate 1 -> H+ + ADP + phosphate + KLMA 30607 translocate 2  (cytoplasm)

13034. KLMA_30607_Post_translation_PSTA_sec_SEC61SEC63C_complex
   KLMA 30607 translocate 2 -> KLMA 30607 translocate 3  (cytoplasm)

13035. KLMA_30617 signal peptide recognition (KLMA_30617_co_translation_TC_sec_SRPC_complex)
   KLMA 30617 peptide -> KLMA 30617 translocate 1  (cytoplasm)

13036. KLMA_30617 signal peptide recognition (KLMA_30617_co_translation_TC_sec_SRC_complex)
   KLMA 30617 translocate 1 -> KLMA 30617 translocate 2  (cytoplasm)

13037. Biding of KLMA_30617-SRPC-SRC to the translocator SEC61C SRCPC and SRC dissociation (KLMA_30617_co_translation_TC_sec_SEC61C_complex)
   2 H2O + 2 GTP + KLMA 30617 translocate 2 -> H+ + 2 phosphate + 2 GDP + KLMA 30617 translocate 3  (cytoplasm)

13038. Biding of KLMA_30617-SRPC-SRC to the translocator SEC61C alternative SRCPC and SRC dissociation (KLMA_30617_co_translation_TC_sec_SSH1C_complex)
   2 H2O + 2 GTP + KLMA 30617 translocate 2 -> H+ + 2 phosphate + 2 GDP + KLMA 30617 translocate 3  (cytoplasm)

13039. KLMA_30634 folding into c (KLMA_30634_folding_c)
   KLMA 30634 peptide -> KLMA 30634 folding  (cytoplasm)

13040. KLMA_30634 Misfolding (KLMA_30634_misfold_c)
   KLMA 30634 folding -> KLMA 30634 misfolding  (cytoplasm)

13041. KLMA_30634 Misfolding (KLMA_30634_degradation_misfolding_c)
   KLMA 30634 misfolding -> KLMA 30634 subunit  (cytoplasm)

13042. r_KLMA_30634_subunit_degradation
   434 ATP + 434 H2O + KLMA 30634 subunit -> 434 H+ + 434 ADP + 434 phosphate + 19 L-glycine + 23 L-serine + 28 L-glutamate + 11 L-glutamine + 21 L-aspartate + 40 L-alanine + 10 L-asparagine + 8 L-arginine + 20 L-threonine + 2 L-tryptophan + 5 L-methionine + 28 L-leucine + 26 L-valine + 24 L-isoleucine + 32 L-lysine + 10 L-proline + 4 L-histidine + 14 L-phenylalanine + 10 L-tyrosine  (cytoplasm)

13043. KLMA_30641 folding into c (KLMA_30641_folding_c)
   KLMA 30641 peptide -> KLMA 30641 folding  (cytoplasm)

13044. KLMA_30641 Misfolding (KLMA_30641_misfold_c)
   KLMA 30641 folding -> KLMA 30641 misfolding  (cytoplasm)

13045. KLMA_30641 Misfolding (KLMA_30641_degradation_misfolding_c)
   KLMA 30641 misfolding -> KLMA 30641 subunit  (cytoplasm)

13046. r_KLMA_30641_subunit_degradation
   377 ATP + 377 H2O + KLMA 30641 subunit -> 377 H+ + 377 ADP + 377 phosphate + 17 L-glycine + 20 L-serine + 23 L-glutamate + 5 L-glutamine + 12 L-aspartate + 28 L-alanine + 14 L-asparagine + 12 L-arginine + 15 L-threonine + 3 L-cysteine + 2 L-tryptophan + 6 L-methionine + 24 L-leucine + 19 L-valine + 24 L-isoleucine + 20 L-lysine + 17 L-proline + 6 L-histidine + 14 L-phenylalanine + 10 L-tyrosine  (cytoplasm)

13047. KLMA_30643 folding into c (KLMA_30643_folding_c)
   KLMA 30643 peptide -> KLMA 30643 folding  (cytoplasm)

13048. KLMA_30643 Misfolding (KLMA_30643_misfold_c)
   KLMA 30643 folding -> KLMA 30643 misfolding  (cytoplasm)

13049. KLMA_30643 Misfolding (KLMA_30643_degradation_misfolding_c)
   KLMA 30643 misfolding -> KLMA 30643 subunit  (cytoplasm)

13050. r_KLMA_30643_subunit_degradation
   548 ATP + 548 H2O + KLMA 30643 subunit -> 548 H+ + 548 ADP + 548 phosphate + 29 L-glycine + 29 L-serine + 36 L-glutamate + 21 L-glutamine + 27 L-aspartate + 23 L-alanine + 14 L-asparagine + 22 L-arginine + 17 L-threonine + 7 L-cysteine + 5 L-tryptophan + 8 L-methionine + 40 L-leucine + 24 L-valine + 35 L-isoleucine + 29 L-lysine + 17 L-proline + 4 L-histidine + 21 L-phenylalanine + 15 L-tyrosine  (cytoplasm)

13051. KLMA_30650 folding into c (KLMA_30650_folding_c)
   KLMA 30650 peptide -> KLMA 30650 folding  (cytoplasm)

13052. KLMA_30650 Misfolding (KLMA_30650_misfold_c)
   KLMA 30650 folding -> KLMA 30650 misfolding  (cytoplasm)

13053. KLMA_30650 Misfolding (KLMA_30650_degradation_misfolding_c)
   KLMA 30650 misfolding -> KLMA 30650 subunit  (cytoplasm)

13054. r_KLMA_30650_subunit_degradation
   279 ATP + 279 H2O + KLMA 30650 subunit -> 279 H+ + 279 ADP + 279 phosphate + 13 L-glycine + 13 L-serine + 17 L-glutamate + 7 L-glutamine + 12 L-aspartate + 21 L-alanine + 7 L-asparagine + 8 L-arginine + 10 L-threonine + 4 L-cysteine + 2 L-tryptophan + 4 L-methionine + 25 L-leucine + 13 L-valine + 18 L-isoleucine + 18 L-lysine + 11 L-proline + 5 L-histidine + 3 L-phenylalanine + 5 L-tyrosine  (cytoplasm)

13055. KLMA_30671 folding into c (KLMA_30671_folding_c)
   KLMA 30671 peptide -> KLMA 30671 folding  (cytoplasm)

13056. KLMA_30671 Misfolding (KLMA_30671_misfold_c)
   KLMA 30671 folding -> KLMA 30671 misfolding  (cytoplasm)

13057. KLMA_30671 Misfolding (KLMA_30671_degradation_misfolding_c)
   KLMA 30671 misfolding -> KLMA 30671 subunit  (cytoplasm)

13058. r_KLMA_30671_subunit_degradation
   487 ATP + 487 H2O + KLMA 30671 subunit -> 487 H+ + 487 ADP + 487 phosphate + 29 L-glycine + 26 L-serine + 33 L-glutamate + 8 L-glutamine + 23 L-aspartate + 36 L-alanine + 14 L-asparagine + 17 L-arginine + 19 L-threonine + 3 L-cysteine + 5 L-tryptophan + 11 L-methionine + 26 L-leucine + 24 L-valine + 13 L-isoleucine + 27 L-lysine + 12 L-proline + 11 L-histidine + 19 L-phenylalanine + 20 L-tyrosine  (cytoplasm)

13059. KLMA_30687 folding into c (KLMA_30687_folding_c)
   KLMA 30687 peptide -> KLMA 30687 folding  (cytoplasm)

13060. KLMA_30687 Misfolding (KLMA_30687_misfold_c)
   KLMA 30687 folding -> KLMA 30687 misfolding  (cytoplasm)

13061. KLMA_30687 Misfolding (KLMA_30687_degradation_misfolding_c)
   KLMA 30687 misfolding -> KLMA 30687 subunit  (cytoplasm)

13062. r_KLMA_30687_subunit_degradation
   583 ATP + 583 H2O + KLMA 30687 subunit -> 583 H+ + 583 ADP + 583 phosphate + 33 L-glycine + 20 L-serine + 31 L-glutamate + 13 L-glutamine + 27 L-aspartate + 51 L-alanine + 16 L-asparagine + 13 L-arginine + 24 L-threonine + 11 L-cysteine + 4 L-tryptophan + 11 L-methionine + 42 L-leucine + 33 L-valine + 30 L-isoleucine + 32 L-lysine + 12 L-proline + 15 L-histidine + 18 L-phenylalanine + 14 L-tyrosine  (cytoplasm)

13063. KLMA_30697 folding into c (KLMA_30697_folding_c)
   KLMA 30697 peptide -> KLMA 30697 folding  (cytoplasm)

13064. KLMA_30697 Misfolding (KLMA_30697_misfold_c)
   KLMA 30697 folding -> KLMA 30697 misfolding  (cytoplasm)

13065. KLMA_30697 Misfolding (KLMA_30697_degradation_misfolding_c)
   KLMA 30697 misfolding -> KLMA 30697 subunit  (cytoplasm)

13066. r_KLMA_30697_subunit_degradation
   1030 ATP + 1030 H2O + KLMA 30697 subunit -> 1030 H+ + 1030 ADP + 1030 phosphate + 79 L-glycine + 43 L-serine + 52 L-glutamate + 24 L-glutamine + 45 L-aspartate + 67 L-alanine + 38 L-asparagine + 16 L-arginine + 46 L-threonine + 6 L-cysteine + 5 L-tryptophan + 14 L-methionine + 72 L-leucine + 72 L-valine + 53 L-isoleucine + 60 L-lysine + 40 L-proline + 12 L-histidine + 29 L-phenylalanine + 21 L-tyrosine  (cytoplasm)

13067. KLMA_30705 folding into c (KLMA_30705_folding_c)
   KLMA 30705 peptide -> KLMA 30705 folding  (cytoplasm)

13068. KLMA_30705 Misfolding (KLMA_30705_misfold_c)
   KLMA 30705 folding -> KLMA 30705 misfolding  (cytoplasm)

13069. KLMA_30705 Misfolding (KLMA_30705_degradation_misfolding_c)
   KLMA 30705 misfolding -> KLMA 30705 subunit  (cytoplasm)

13070. r_KLMA_30705_subunit_degradation
   497 ATP + 497 H2O + KLMA 30705 subunit -> 497 H+ + 497 ADP + 497 phosphate + 18 L-glycine + 30 L-serine + 22 L-glutamate + 11 L-glutamine + 26 L-aspartate + 22 L-alanine + 20 L-asparagine + 21 L-arginine + 17 L-threonine + 14 L-cysteine + 5 L-tryptophan + 6 L-methionine + 35 L-leucine + 24 L-valine + 29 L-isoleucine + 33 L-lysine + 13 L-proline + 7 L-histidine + 18 L-phenylalanine + 13 L-tyrosine  (cytoplasm)

13071. KLMA_30709 folding into c (KLMA_30709_folding_c)
   KLMA 30709 peptide -> KLMA 30709 folding  (cytoplasm)

13072. KLMA_30709 Misfolding (KLMA_30709_misfold_c)
   KLMA 30709 folding -> KLMA 30709 misfolding  (cytoplasm)

13073. KLMA_30709 Misfolding (KLMA_30709_degradation_misfolding_c)
   KLMA 30709 misfolding -> KLMA 30709 subunit  (cytoplasm)

13074. r_KLMA_30709_subunit_degradation
   917 ATP + 917 H2O + KLMA 30709 subunit -> 917 H+ + 917 ADP + 917 phosphate + 36 L-glycine + 34 L-serine + 57 L-glutamate + 18 L-glutamine + 49 L-aspartate + 48 L-alanine + 37 L-asparagine + 35 L-arginine + 34 L-threonine + 6 L-cysteine + 12 L-tryptophan + 13 L-methionine + 64 L-leucine + 49 L-valine + 47 L-isoleucine + 67 L-lysine + 30 L-proline + 16 L-histidine + 29 L-phenylalanine + 26 L-tyrosine  (cytoplasm)

13075. KLMA_30719 folding into c (KLMA_30719_folding_c)
   KLMA 30719 peptide -> KLMA 30719 folding  (cytoplasm)

13076. KLMA_30719 Misfolding (KLMA_30719_misfold_c)
   KLMA 30719 folding -> KLMA 30719 misfolding  (cytoplasm)

13077. KLMA_30719 Misfolding (KLMA_30719_degradation_misfolding_c)
   KLMA 30719 misfolding -> KLMA 30719 subunit  (cytoplasm)

13078. r_KLMA_30719_subunit_degradation
   705 ATP + 705 H2O + KLMA 30719 subunit -> 705 H+ + 705 ADP + 705 phosphate + 37 L-glycine + 38 L-serine + 43 L-glutamate + 11 L-glutamine + 24 L-aspartate + 45 L-alanine + 27 L-asparagine + 24 L-arginine + 39 L-threonine + 10 L-cysteine + 9 L-tryptophan + 15 L-methionine + 42 L-leucine + 30 L-valine + 34 L-isoleucine + 30 L-lysine + 30 L-proline + 15 L-histidine + 19 L-phenylalanine + 22 L-tyrosine  (cytoplasm)

13079. KLMA_30726 folding into c (KLMA_30726_folding_c)
   KLMA 30726 peptide -> KLMA 30726 folding  (cytoplasm)

13080. KLMA_30726 Misfolding (KLMA_30726_misfold_c)
   KLMA 30726 folding -> KLMA 30726 misfolding  (cytoplasm)

13081. KLMA_30726 Misfolding (KLMA_30726_degradation_misfolding_c)
   KLMA 30726 misfolding -> KLMA 30726 subunit  (cytoplasm)

13082. r_KLMA_30726_subunit_degradation
   275 ATP + 275 H2O + KLMA 30726 subunit -> 275 H+ + 275 ADP + 275 phosphate + 11 L-glycine + 17 L-serine + 14 L-glutamate + 8 L-glutamine + 9 L-aspartate + 15 L-alanine + 15 L-asparagine + 8 L-arginine + 11 L-threonine + 6 L-cysteine + 2 L-tryptophan + 2 L-methionine + 19 L-leucine + 19 L-valine + 20 L-isoleucine + 10 L-lysine + 6 L-proline + 3 L-histidine + 13 L-phenylalanine + 5 L-tyrosine  (cytoplasm)

13083. KLMA_30728_Post_translation_PSTA_sec_RAC_complex
   KLMA 30728 peptide -> KLMA 30728 translocate 1  (cytoplasm)

13084. KLMA_30728_Post_translation_PSTA_sec_Ssa1_Ydj1_Snl1_complex
   ATP + H2O + KLMA 30728 translocate 1 -> H+ + ADP + phosphate + KLMA 30728 translocate 2  (cytoplasm)

13085. KLMA_30728_Post_translation_PSTA_sec_SEC61SEC63C_complex
   KLMA 30728 translocate 2 -> KLMA 30728 translocate 3  (cytoplasm)

13086. KLMA_40003 signal peptide recognition (KLMA_40003_co_translation_TC_sec_SRPC_complex)
   KLMA 40003 peptide -> KLMA 40003 translocate 1  (cytoplasm)

13087. KLMA_40003 signal peptide recognition (KLMA_40003_co_translation_TC_sec_SRC_complex)
   KLMA 40003 translocate 1 -> KLMA 40003 translocate 2  (cytoplasm)

13088. Biding of KLMA_40003-SRPC-SRC to the translocator SEC61C SRCPC and SRC dissociation (KLMA_40003_co_translation_TC_sec_SEC61C_complex)
   2 H2O + 2 GTP + KLMA 40003 translocate 2 -> H+ + 2 phosphate + 2 GDP + KLMA 40003 translocate 3  (cytoplasm)

13089. Biding of KLMA_40003-SRPC-SRC to the translocator SEC61C alternative SRCPC and SRC dissociation (KLMA_40003_co_translation_TC_sec_SSH1C_complex)
   2 H2O + 2 GTP + KLMA 40003 translocate 2 -> H+ + 2 phosphate + 2 GDP + KLMA 40003 translocate 3  (cytoplasm)

13090. KLMA_40006_Post_translation_PSTA_sec_RAC_complex
   KLMA 40006 peptide -> KLMA 40006 translocate 1  (cytoplasm)

13091. KLMA_40006_Post_translation_PSTA_sec_Ssa1_Ydj1_Snl1_complex
   ATP + H2O + KLMA 40006 translocate 1 -> H+ + ADP + phosphate + KLMA 40006 translocate 2  (cytoplasm)

13092. KLMA_40006_Post_translation_PSTA_sec_SEC61SEC63C_complex
   KLMA 40006 translocate 2 -> KLMA 40006 translocate 3  (cytoplasm)

13093. KLMA_40007 folding into c (KLMA_40007_folding_c)
   KLMA 40007 peptide -> KLMA 40007 folding  (cytoplasm)

13094. KLMA_40007 Misfolding (KLMA_40007_misfold_c)
   KLMA 40007 folding -> KLMA 40007 misfolding  (cytoplasm)

13095. KLMA_40007 Misfolding (KLMA_40007_degradation_misfolding_c)
   KLMA 40007 misfolding -> KLMA 40007 subunit  (cytoplasm)

13096. r_KLMA_40007_subunit_degradation
   1671 ATP + 1671 H2O + KLMA 40007 subunit -> 1671 H+ + 1671 ADP + 1671 phosphate + 117 L-glycine + 104 L-serine + 80 L-glutamate + 33 L-glutamine + 80 L-aspartate + 74 L-alanine + 65 L-asparagine + 56 L-arginine + 87 L-threonine + 18 L-cysteine + 5 L-tryptophan + 28 L-methionine + 112 L-leucine + 84 L-valine + 101 L-isoleucine + 77 L-lysine + 58 L-proline + 24 L-histidine + 55 L-phenylalanine + 29 L-tyrosine  (cytoplasm)

13097. KLMA_40009 signal peptide recognition (KLMA_40009_co_translation_TC_sec_SRPC_complex)
   KLMA 40009 peptide -> KLMA 40009 translocate 1  (cytoplasm)

13098. KLMA_40009 signal peptide recognition (KLMA_40009_co_translation_TC_sec_SRC_complex)
   KLMA 40009 translocate 1 -> KLMA 40009 translocate 2  (cytoplasm)

13099. Biding of KLMA_40009-SRPC-SRC to the translocator SEC61C SRCPC and SRC dissociation (KLMA_40009_co_translation_TC_sec_SEC61C_complex)
   2 H2O + 2 GTP + KLMA 40009 translocate 2 -> H+ + 2 phosphate + 2 GDP + KLMA 40009 translocate 3  (cytoplasm)

13100. Biding of KLMA_40009-SRPC-SRC to the translocator SEC61C alternative SRCPC and SRC dissociation (KLMA_40009_co_translation_TC_sec_SSH1C_complex)
   2 H2O + 2 GTP + KLMA 40009 translocate 2 -> H+ + 2 phosphate + 2 GDP + KLMA 40009 translocate 3  (cytoplasm)

13101. KLMA_40016 folding into c (KLMA_40016_folding_c)
   KLMA 40016 peptide -> KLMA 40016 folding  (cytoplasm)

13102. KLMA_40016 Misfolding (KLMA_40016_misfold_c)
   KLMA 40016 folding -> KLMA 40016 misfolding  (cytoplasm)

13103. KLMA_40016 Misfolding (KLMA_40016_degradation_misfolding_c)
   KLMA 40016 misfolding -> KLMA 40016 subunit  (cytoplasm)

13104. r_KLMA_40016_subunit_degradation
   578 ATP + 578 H2O + KLMA 40016 subunit -> 578 H+ + 578 ADP + 578 phosphate + 32 L-glycine + 39 L-serine + 29 L-glutamate + 9 L-glutamine + 31 L-aspartate + 40 L-alanine + 10 L-asparagine + 14 L-arginine + 23 L-threonine + 4 L-cysteine + 6 L-tryptophan + 10 L-methionine + 45 L-leucine + 32 L-valine + 28 L-isoleucine + 35 L-lysine + 21 L-proline + 6 L-histidine + 11 L-phenylalanine + 21 L-tyrosine  (cytoplasm)

13105. KLMA_40018 folding into c (KLMA_40018_folding_c)
   KLMA 40018 peptide -> KLMA 40018 folding  (cytoplasm)

13106. KLMA_40018 Misfolding (KLMA_40018_misfold_c)
   KLMA 40018 folding -> KLMA 40018 misfolding  (cytoplasm)

13107. KLMA_40018 Misfolding (KLMA_40018_degradation_misfolding_c)
   KLMA 40018 misfolding -> KLMA 40018 subunit  (cytoplasm)

13108. r_KLMA_40018_subunit_degradation
   1684 ATP + 1684 H2O + KLMA 40018 subunit -> 1684 H+ + 1684 ADP + 1684 phosphate + 115 L-glycine + 99 L-serine + 81 L-glutamate + 43 L-glutamine + 84 L-aspartate + 81 L-alanine + 65 L-asparagine + 60 L-arginine + 82 L-threonine + 17 L-cysteine + 6 L-tryptophan + 26 L-methionine + 105 L-leucine + 91 L-valine + 101 L-isoleucine + 66 L-lysine + 60 L-proline + 31 L-histidine + 57 L-phenylalanine + 27 L-tyrosine  (cytoplasm)

13109. KLMA_40019 signal peptide recognition (KLMA_40019_co_translation_TC_sec_SRPC_complex)
   KLMA 40019 peptide -> KLMA 40019 translocate 1  (cytoplasm)

13110. KLMA_40019 signal peptide recognition (KLMA_40019_co_translation_TC_sec_SRC_complex)
   KLMA 40019 translocate 1 -> KLMA 40019 translocate 2  (cytoplasm)

13111. Biding of KLMA_40019-SRPC-SRC to the translocator SEC61C SRCPC and SRC dissociation (KLMA_40019_co_translation_TC_sec_SEC61C_complex)
   2 H2O + 2 GTP + KLMA 40019 translocate 2 -> H+ + 2 phosphate + 2 GDP + KLMA 40019 translocate 3  (cytoplasm)

13112. Biding of KLMA_40019-SRPC-SRC to the translocator SEC61C alternative SRCPC and SRC dissociation (KLMA_40019_co_translation_TC_sec_SSH1C_complex)
   2 H2O + 2 GTP + KLMA 40019 translocate 2 -> H+ + 2 phosphate + 2 GDP + KLMA 40019 translocate 3  (cytoplasm)

13113. KLMA_40026 folding into c (KLMA_40026_folding_c)
   KLMA 40026 peptide -> KLMA 40026 folding  (cytoplasm)

13114. KLMA_40026 Misfolding (KLMA_40026_misfold_c)
   KLMA 40026 folding -> KLMA 40026 misfolding  (cytoplasm)

13115. KLMA_40026 Misfolding (KLMA_40026_degradation_misfolding_c)
   KLMA 40026 misfolding -> KLMA 40026 subunit  (cytoplasm)

13116. r_KLMA_40026_subunit_degradation
   456 ATP + 456 H2O + KLMA 40026 subunit -> 456 H+ + 456 ADP + 456 phosphate + 24 L-glycine + 20 L-serine + 17 L-glutamate + 15 L-glutamine + 21 L-aspartate + 32 L-alanine + 16 L-asparagine + 12 L-arginine + 19 L-threonine + 2 L-cysteine + 5 L-tryptophan + 7 L-methionine + 30 L-leucine + 26 L-valine + 24 L-isoleucine + 23 L-lysine + 20 L-proline + 13 L-histidine + 17 L-phenylalanine + 9 L-tyrosine  (cytoplasm)